iJN1463 (areias03/tmCOM): Alternate Carbon Metabolism
Organism: an organism or community that the file does not name
63 reactions.
The model file names no subsystems; reactions are grouped by the subsystem or pathway that their identifiers have in BiGG, VMH, KEGG or MetaCyc, so a group may be only a fragment of its pathway.

1. Allantoate amidohydrolase, EC 3.5.3.9
   Allantoate + 2 H2O + 2 H+ => CO2 + 2 Ammonium + (-)-Ureidoglycolate  (cytosol)

2. Altronate hydrolase, EC 4.2.1.7
   D-Altronate => 2-Dehydro-3-deoxy-D-gluconate + H2O  (cytosol)

3. 2-dehydro-3-deoxygluconokinase, EC 2.7.1.178, 2.7.1.45
   2-Dehydro-3-deoxy-D-gluconate + ATP C10H12N5O13P3 => 2-Dehydro-3-deoxy-D-gluconate 6-phosphate + ADP C10H12N5O10P2 + H+  (cytosol)

4. Arginine deiminase, EC 3.5.3.6
   L-Arginine + H2O => L-Citrulline + Ammonium  (cytosol)

5. Cytidine hydrolase, EC 3.2.2.3, 3.2.2.8
   Cytidine + H2O => Cytosine + D-Ribose  (cytosol)

6. Ribokinase, EC 2.7.1.15
   ATP C10H12N5O13P3 + D-Ribose => ADP C10H12N5O10P2 + H+ + Alpha-D-Ribose 5-phosphate  (cytosol)

7. Phosphopentomutase, EC 5.4.2, 5.4.2.2, 5.4.2.7
   Alpha-D-Ribose 1-phosphate <=> Alpha-D-Ribose 5-phosphate  (cytosol)

8. Fructose-1-phosphate kinase, EC 2.7.1.56
   ATP C10H12N5O13P3 + D-Fructose 1-phosphate => ADP C10H12N5O10P2 + D-Fructose 1,6-bisphosphate + H+  (cytosol)

9. Glycerol-2-phosphate phosphatase, EC 3.1.3.19
   Glycerol 2-phosphate + H2O => Glycerol + Phosphate  (cytosol)

10. Glycerol kinase, EC 2.7.1.30
   ATP C10H12N5O13P3 + Glycerol => ADP C10H12N5O10P2 + Glycerol 3-phosphate + H+  (cytosol)

11. Glycerol-3-phosphate dehydrogenase (NADP), EC 1.1.1.94
   Glycerol 3-phosphate + NADP+ <=> Dihydroxyacetone phosphate + H+ + NADPH  (cytosol)

12. Alcohol dehydrogenase (glycerol), EC 1.1.1.21, 1.1.1.72
   D-Glyceraldehyde + H+ + NADH <=> Glycerol + NAD+  (cytosol)

13. Galactarate dehydratase, EC 4.2.1.42
   D-Galactarate => 5-Dehydro-4-deoxy-D-glucarate + H2O  (cytosol)

14. Gamma-glutamyl-gamma-aminobutyric acid hydrolase, EC 3.5.1.94
   Gamma-glutamyl-gamma aminobutyric acid + H2O => 4-Aminobutanoate + L-Glutamate  (cytosol)

15. Gamma glutamyl putrescine synthase, EC 6.3.1.11
   ATP C10H12N5O13P3 + L-Glutamate + Putrescine => ADP C10H12N5O10P2 + Gamma-glutamyl-putrescine + H+ + Phosphate  (cytosol)

16. Gamma glutamyl putrescine oxidase
   Gamma-glutamyl-putrescine + H2O + O2 => Gamma-glutamyl-gamma-butyraldehyde + Hydrogen peroxide + Ammonium  (cytosol)

17. Glucarate dehydratase, EC 4.2.1.40
   D-Glucarate => 5-Dehydro-4-deoxy-D-glucarate + H2O  (cytosol)

18. Hydroxypyruvate reductase (NADH), EC 1.1.1.26, 1.1.1.29, 1.1.1.81
   H+ + Hydroxypyruvate + NADH <=> (R)-Glycerate + NAD+  (cytosol)

19. Tartronate semialdehyde reductase, EC 1.1.1, 1.1.1.60
   2-Hydroxy-3-oxopropanoate + H+ + NADH <=> (R)-Glycerate + NAD+  (cytosol)

20. Gluconokinase, EC 2.7.1.12
   ATP C10H12N5O13P3 + D-Gluconate => 6-Phospho-D-gluconate + ADP C10H12N5O10P2 + H+  (cytosol)

21. Hydroxypyruvate isomerase, EC 5.3.1.22
   Hydroxypyruvate <=> 2-Hydroxy-3-oxopropanoate  (cytosol)

22. Hydroxypyruvate reductase (NADPH), EC 1.1.1, 1.1.1.79, 1.1.1.81
   H+ + Hydroxypyruvate + NADPH => (R)-Glycerate + NADP+  (cytosol)

23. Lactaldehyde dehydrogenase, EC 1.2.1.22
   H2O + L-Lactaldehyde + NAD+ => 2 H+ + L-Lactate + NADH  (cytosol)

24. 3-Methylbutanoyl-CoA:(acceptor) 2,3-oxidoreductase, EC 1.3.8.4, 1.3.8.7, 1.3.99.10
   FAD + Isovaleryl-CoA => 3-Methylbut-2-enoyl-CoA + FADH2  (cytosol)

25. 2-methylcitrate synthase, EC 2.3.3.5
   H2O + Oxaloacetate + Propanoyl-CoA => 2-Methylcitrate + CoA + H+  (cytosol)

26. 2-methylcitrate dehydratase, EC 4.2.1.79
   2-Methylcitrate => Cis-2-Methylaconitate + H2O  (cytosol)

27. 2-methylisocitrate dehydratase, EC 4.2.1.99
   Cis-2-Methylaconitate + H2O <=> Methylisocitrate  (cytosol)

28. Methylisocitrate lyase, EC 4.1.3.30
   Methylisocitrate <=> Pyruvate + Succinate  (cytosol)

29. Propanoyl-CoA: succinate CoA-transferase, EC 2.8.3.1
   Propanoyl-CoA + Succinate => Propionate (n-C3:0) + Succinyl-CoA  (cytosol)

30. 2-oxopent-4-enoate hydratase, EC 4.2.1.80
   H2O + 2-Oxopent-4-enoate => 4-Hydroxy-2-oxopentanoate  (cytosol)

31. 4-hydroxy-2-oxopentanoate aldolase, EC 4.1.2, 4.1.2.n4, 4.1.3.39
   4-Hydroxy-2-oxopentanoate => Acetaldehyde + Pyruvate  (cytosol)

32. Aldehyde dehydrogenase (acetaldehyde, NADP), EC 1.2.1.-, 1.2.1.4, 1.2.1.5
   Acetaldehyde + H2O + NADP+ => Acetate + 2 H+ + NADPH  (cytosol)

33. Aldehyde dehydrogenase (acetaldehyde, NAD), EC 1.2.1.3, 1.2.1.5
   Acetaldehyde + H2O + NAD+ => Acetate + 2 H+ + NADH  (cytosol)

34. Phosphoglycolate phosphatase, EC 3.1.3.18
   2-Phosphoglycolate + H2O => Glycolate C2H3O3 + Phosphate  (cytosol)

35. Phosphoglucomutase, EC 5.4.2.2, 5.4.2.5, 5.4.2.8
   D-Glucose 1-phosphate <=> D-Glucose 6-phosphate  (cytosol)

36. Phosphomannomutase, EC 5.4.2.8
   D-Mannose 1-phosphate <=> D-Mannose 6-phosphate  (cytosol)

37. Mannose-6-phosphate isomerase, EC 5.3.1.8
   D-Mannose 6-phosphate <=> D-Fructose 6-phosphate  (cytosol)

38. Phosphate acetyltransferase, EC 2.3.1.222, 2.3.1.8
   Phosphate + Propanoyl-CoA => CoA + Propanoyl phosphate  (cytosol)

39. Ribose 1-phosphokinase
   ATP C10H12N5O13P3 + Alpha-D-Ribose 1-phosphate => ADP C10H12N5O10P2 + H+ + D-Ribose 1,5-bisphosphate  (cytosol)

40. Ribose-1,5-bisphosphokinase, EC 2.7.4.23
   ATP C10H12N5O13P3 + D-Ribose 1,5-bisphosphate => ADP C10H12N5O10P2 + 5-Phospho-alpha-D-ribose 1-diphosphate  (cytosol)

41. Taurine dioxygenase, EC 1.14.11.17
   2-Oxoglutarate + O2 + Taurine C2H7NO3S => Aminoacetaldehyde + CO2 + H+ + Sulfite + Succinate  (cytosol)

42. UDPglucose 4-epimerase, EC 5.1.3.2
   UDPglucose <=> UDPgalactose  (cytosol)

43. Uridine hydrolase, EC 3.2.2.3
   H2O + Uridine => D-Ribose + Uracil  (cytosol)

44. Acyl-CoA dehydrogenase (pentanoyl-CoA)
   FAD + Pentanoyl-CoA <=> FADH2 + Pent-2-enoyl-CoA  (cytosol)

45. 2-hydroxyethyldisulfide reductase
   2-hydroxyethyldisulfide + 2 Reduced glutathione => Oxidized glutathione + 2 Mercaptoethanol  (cytosol)

46. NADPH-dependent curcumin reductase
   Curcumin + H+ + NADPH => Dihydrocurcumin + NADP+  (cytosol)

47. NADPH-dependent dihydrocurcumin reductase
   Dihydrocurcumin + H+ + NADPH => NADP+ + Tetrahydrocurcumin  (cytosol)

48. Arabinose-5-phosphate isomerase, EC 5.3.1.13
   D-Ribulose 5-phosphate <=> D-Arabinose 5-phosphate  (cytosol)

49. Adenosine hydrolase, EC 3.2.2.1, 3.2.2.7, 3.2.2.8
   Adenosine + H2O => Adenine + D-Ribose  (cytosol)

50. Aldehyde dehydrogenase (phenylacetaldehyde, NAD), EC 1.2.1.39, 1.2.1.5
   H2O + NAD+ + Phenylacetaldehyde => 2 H+ + NADH + Phenylacetic acid  (cytosol)

51. Phenylacetate-CoA ligase, EC 6.2.1.30
   ATP C10H12N5O13P3 + CoA + Phenylacetic acid => AMP C10H12N5O7P + Phenylacetyl-CoA + Diphosphate  (cytosol)

52. Ring 1,2-phenylacetyl-CoA epoxidase (NADPH)
   H+ + NADPH + O2 + Phenylacetyl-CoA => H2O + NADP+ + Ring 1,2-epoxyphenylacetyl-CoA  (cytosol)

53. Ring 1,2-epoxyphenylacetyl-CoA isomerase (oxepin-CoA forming)
   Ring 1,2-epoxyphenylacetyl-CoA <=> 2-oxepin-2(3H)-ylideneacetyl-CoA  (cytosol)

54. Oxepin-CoA hydrolase/ 3-oxo-5,6-dehydrosuberyl-CoA semialdehyde dehydrogenase (NADP+)
   2-oxepin-2(3H)-ylideneacetyl-CoA + 2 H2O + NADP+ => 3-oxo-5,6-dehydrosuberyl-CoA + 2 H+ + NADPH  (cytosol)

55. 3-oxo-5,6-dehydrosuberyl-CoA thiolase, EC 2.3.1.223
   3-oxo-5,6-dehydrosuberyl-CoA + CoA => 2,3-dehydroadipyl-CoA + Acetyl-CoA  (cytosol)

56. 2,3-dehydroadipyl-CoA hydratase, EC 4.2.1.17
   2,3-dehydroadipyl-CoA + H2O <=> (3S)-3-Hydroxyadipyl-CoA  (cytosol)

57. 3-hydroxyadipyl-CoA dehydrogenase (NAD+), EC 1.1.1.157, 1.1.1.35
   (3S)-3-Hydroxyadipyl-CoA + NAD+ <=> H+ + NADH + 3-Oxoadipyl-CoA  (cytosol)

58. Aldehyde dehydrogenase (propanal, NADP)
   H2O + NADP+ + Propanal => 2 H+ + NADPH + Propionate (n-C3:0)  (cytosol)

59. Aldehyde dehydrogenase (butanal, NAD)
   Butanal C4H8O + H2O + NAD+ => Butyrate (n-C4:0) + 2 H+ + NADH  (cytosol)

60. Maltooligosyltrehalose trehalohydrolase (maltosyltrehalose)
   H2O + Maltosyltrehalose => Maltose C12H22O11 + Trehalose  (cytosol)

61. Maltose trehalose isomerase, EC 5.4.99.16
   Trehalose <=> Maltose C12H22O11  (cytosol)

62. Amylomaltase (maltotriose), EC 2.4.1.25
   Maltose C12H22O11 + Maltotriose C18H32O16 <=> D-Glucose + Maltotetraose  (cytosol)

63. Maltooligosyltrehalose synthase (maltotetraose)
   Maltotetraose => Maltosyltrehalose  (cytosol)